AGORA2 Klebsiella pneumoniae UHKPC29: Reactions with no subsystem
Organism: Klebsiella pneumoniae UHKPC29
1 reaction.

reaction | equation | compartment | EC | gene rule | PMID
bio1 | 0.0030965 10-Formyltetrahydrofolate + 0.0030965 2-Demethylmenaquinone 8 + 0.0030965 5-Methyltetrahydrofolate + 0.0030965 acyl carrier protein + 0.025011 Peptidoglycan polymer (n subunits) + 0.0030965 Adenosylcobalamin + 0.42793 L-alanine + 0.0030965 S-Adenosyl-L-methionine + 0.2467 L-arginine + 0.20083 L-asparagine + 0.20083 L-aspartate + 40.1102 ATP + 0.0030965 calcium(2+) + 0.0030965 Chloride + 0.010648 cardiolipin (tetraoctadecanoyl, n-C18:0) + 0.010648 cardiolipin (14-methyl-hexadecanoyl, anteiso-C17) + 0.010648 cardiolipin (15-methyl-hexadecanoyl, iso-C17) + 0.0030965 Coenzyme A + 0.0030965 Co2+ + 0.025011 core oligosaccharide lipid A + 0.084104 CTP + 0.0030965 Cu2+ + 0.076147 L-cysteine + 0.013713 dATP + 0.018326 dCTP + 0.018326 dGTP + DNA replication + 0.02504 dTDP-L-rhamnose + 0.013713 dTTP + 0.0030965 Flavin adenine dinucleotide oxidized + 0.0030965 Fe2+ + 0.0030965 Fe3+ + 0.21909 L-glutamine + 0.21909 L-glutamate + 0.50987 Glycine + 0.0030965 Reduced glutathione + 0.13541 GTP + 35.5403 Water + 0.079264 L-histidine + 0.2418 L-isoleucine + 0.0030965 potassium + 0.02504 KDO(2)-lipid IV(A) with laurate + 0.37539 L-leucine + 0.28544 L-lysine + 0.1278 L-methionine + 0.0030965 magnesium + 0.0030965 Mn2+ + 0.0030965 Menaquinone 8 + 0.0030965 Nicotinamide adenine dinucleotide + 0.0030965 Nicotinamide adenine dinucleotide phosphate + 0.010648 phosphatidylethanolamine (dioctadecanoyl, n-C18:0) + 0.010648 Phosphatidylethanolamine (14-methyl-hexadecanoyl, anteiso-C17) + 0.010648 Phosphatidylethanolamine (15-methyl-hexadecanoyl, iso-C17) + 0.010648 Phosphatidylglycerol (dioctadecanoyl, n-C18:0) + 0.010648 Phosphatidylglycerol (14-methyl-hexadecanoyl, anteiso-C17) + 0.010648 Phosphatidylglycerol (15-methyl-hexadecanoyl, iso-C17) + 0.15452 L-phenylalanine + 0.0030965 Protoheme + 0.18435 L-proline + Protein biosynthesis + 0.0030965 Putrescine + 0.0030965 Pyridoxal 5-phosphate + 0.0030965 Ubiquinone-8 + 0.0030965 Riboflavin + RNA transcription + 0.17946 L-serine + 0.0030965 Siroheme + 0.0030965 sulfate + 0.0030965 Spermidine + 0.0030965 5,6,7,8-Tetrahydrofolate + 0.0030965 Thiamine diphosphate + 0.21107 L-threonine + 0.047202 L-tryptophan + 0.12068 L-tyrosine + 0.025011 Undecaprenyl diphosphate + 0.090832 UTP + 0.35223 L-valine + 0.0030965 Zinc => 0.025011 Peptidoglycan polymer (n-1 subunits) + 40 ADP + 0.0030965 apoprotein + Produced biomass + 0.0030965 Cobinamide + 0.0030965 5,6-Dimethylbenzimidazole + 40 proton + 39.9969 hydrogenphosphate + 0.4846 Diphosphate | cytoplasm | - | - | -